One subsystem of Oscillatoria-nigro-viridis (paromita98/RECONSTRUCTION-OF-GENOME-SCALE-METABOLIC-MODEL), a genome-scale metabolic model of an organism or community that the file does not name: 3 reactions and 4 genes.

- Acetyl-CoA + carboxybiotin => Malonyl-CoA + BIOT in the cytosol. Acetyl-CoA carbon-dioxide ligase (EC 2.1.3.15), encoded by NC_019729_1_1097967_1098917 and NC_019729_1_5779036_5778188.
- ATP + H2CO3 + Holo-[carboxylase] => Phosphate + H+ + ADP + Carboxybiotin-carboxyl-carrier protein in the cytosol. biotin-carboxyl-carrier-protein:carbon-dioxide ligase (ADP-forming) (EC 6.3.4.14), encoded by NC_019729_1_1901165_1904761 or NC_019729_1_3893340_3894686.
- Acetyl-CoA + Carboxybiotin-carboxyl-carrier protein => Malonyl-CoA + Holo-[carboxylase] in the cytosol. Acetyl-CoA:carbon-dioxide ligase (ADP-forming) (EC 2.1.3.15), encoded by NC_019729_1_1097967_1098917 and NC_019729_1_5779036_5778188.

Subsystem: biotin-carboxyl carrier protein assembly